Peptide metabolism in Moraxella catarrhalis 7169
Subsystem of AGORA2 Moraxella catarrhalis 7169, a genome-scale metabolic model of Moraxella catarrhalis 7169, version 2.01. It holds 18 reactions and 4 genes.
Reactions are grouped by the subsystem they have in other AGORA2 strains.

reaction | equation | compartment | EC | gene rule | PMID
ALAASP1c: Hydrolysis of L-alanyl-L-aspartate | L-alanyl-L-aspartate + H2O <=> L-alanine + L-aspartate | cytoplasm | 3.4.11.23 | E9G_RS00510 or E9G_RS08460 or E9G_RS07935 or E9G_RS02345 | -
ALAGLN1c: Hydrolysis of L-alanyl-L-glutamine | L-alanyl-L-glutamine + H2O <=> L-alanine + L-glutamine | cytoplasm | 3.4.11.23 | E9G_RS00510 or E9G_RS08460 or E9G_RS07935 or E9G_RS02345 | -
ALAGLU1c: Hydrolysis of L-alanyl-L-glutamate | L-alanyl-L-glutamate + H2O <=> L-alanine + L-glutamate | cytoplasm | 3.4.11.23 | E9G_RS00510 or E9G_RS08460 or E9G_RS07935 or E9G_RS02345 | -
ALAGLY1c: Hydrolysis of L-alanylglycine | L-alanylglycine + H2O <=> L-alanine + Glycine | cytoplasm | 3.4.11.23 | E9G_RS00510 or E9G_RS08460 or E9G_RS07935 or E9G_RS02345 | -
ALAHIS1c: Hydrolysis of L-alanyl-L-histidine | L-alanyl-L-histidine + H2O <=> L-alanine + L-histidine | cytoplasm | 3.4.11.23 | E9G_RS00510 or E9G_RS08460 or E9G_RS07935 or E9G_RS02345 | -
ALALEU1c: Hydrolysis of L-alanyl-L-leucine | L-alanyl-L-leucine + H2O <=> L-alanine + L-leucine | cytoplasm | 3.4.11.23 | E9G_RS00510 or E9G_RS08460 or E9G_RS07935 or E9G_RS02345 | -
ALATHR1c: Hydrolysis of L-alanyl-L-threonine | L-alanyl-L-threonine + H2O <=> L-alanine + L-threonine | cytoplasm | 3.4.11.23 | E9G_RS00510 or E9G_RS08460 or E9G_RS07935 or E9G_RS02345 | -
METALA1c: Hydrolysis of L-methionyl-L-alanine | H2O + L-methionyl-L-alanine <=> L-alanine + L-methionine | cytoplasm | 3.4.11.23 | E9G_RS00510 or E9G_RS08460 or E9G_RS07935 or E9G_RS02345 | -
GLYMET1c: Hydrolysis of Glycyl-L-methionine | Glycyl-L-methionine + H2O <=> Glycine + L-methionine | cytoplasm | 3.4.11.23 | E9G_RS00510 or E9G_RS08460 or E9G_RS07935 or E9G_RS02345 | -
GLYASN1c: Hydrolysis of Glycyl-L-asparagine | Glycyl-L-asparagine + H2O <=> L-asparagine + Glycine | cytoplasm | 3.4.11.23 | E9G_RS00510 or E9G_RS08460 or E9G_RS07935 or E9G_RS02345 | -
GLYASP1c: Hydrolysis of Glycyl-L-aspartate | Glycyl-L-aspartate + H2O <=> L-aspartate + Glycine | cytoplasm | 3.4.11.23 | E9G_RS00510 or E9G_RS08460 or E9G_RS07935 or E9G_RS02345 | -
GLYGLN1c: Hydrolysis of Glycyl-L-glutamine | Glycyl-L-glutamine + H2O <=> L-glutamine + Glycine | cytoplasm | 3.4.11.23 | E9G_RS00510 or E9G_RS08460 or E9G_RS07935 or E9G_RS02345 | -
GLYGLU1c: Hydrolysis of Glycyl-L-glutamate | Glycyl-L-glutamate + H2O <=> L-glutamate + Glycine | cytoplasm | 3.4.11.23 | E9G_RS00510 or E9G_RS08460 or E9G_RS07935 or E9G_RS02345 | -
GLYLEUHYDROc: Hydrolysis of Glycylleucine | Glycylleucine + H2O <=> Glycine + L-leucine | cytoplasm | 3.4.11.2 | E9G_RS00510 or E9G_RS08460 or E9G_RS07935 or E9G_RS02345 | -
GLYPHEHYc: Hydrolysis of Glycylphenylalanine | Glycylphenylalanine + H2O <=> Glycine + L-phenylalanine | cytoplasm | 3.4.11.2 | E9G_RS00510 or E9G_RS08460 or E9G_RS07935 or E9G_RS02345 | -
GLYPROPRO1c: Hydrolysis of Prolylglycine | Glycylproline + H2O <=> Glycine + L-proline | cytoplasm | 3.4.13.18 | E9G_RS00510 or E9G_RS08460 or E9G_RS07935 or E9G_RS02345 | -
GLYTYR1c: Hydrolysis of Glycyl-L-tyrosine | Glycyl-L-tyrosine + H2O <=> Glycine + L-tyrosine | cytoplasm | 3.4.11.23 | E9G_RS00510 or E9G_RS08460 or E9G_RS07935 or E9G_RS02345 | -
AMPTASEGC: Gly-Cys aminopeptidase | Gly-Cys + H2O => L-cysteine + Glycine | cytoplasm | - | E9G_RS00510 or E9G_RS08460 or E9G_RS07935 or E9G_RS02345 | -